EMBL GEMs Lachnospira multipara ATCC 19207: Lipopolysaccharide Biosynthesis / Recycling
Organism: Lachnospira multipara ATCC 19207
4 reactions.
The model file names no subsystems; reactions are grouped by the subsystem or pathway that their identifiers have in BiGG, VMH, KEGG or MetaCyc, so a group may be only a fragment of its pathway.

reaction | equation | compartment | EC | gene rule | PMID
Galactosyltransferase LPS O antigen biosynthesis | Undecaprenyl phosphate + UDPgalactose -> UMP + Undecaprenyl-diphosphate-galactose | cytosol | - | - | -
Rhamnosyl transferase LPS O antigen biosynthesis | DTDP-L-rhamnose + Undecaprenyl-diphosphate-galactose -> DTDP + H+ + Undecaprenyl-diphosphate-galactose-rhamnose | cytosol | - | - | -
Mannosyl transferase LPS O antigen biosynthesis | GDP-D-mannose + Undecaprenyl-diphosphate-galactose-rhamnose -> GDP + H+ + Undecaprenyl-diphosphate-galactose-rhamnose-mannose | cytosol | - | - | -
Abequosyl transferase LPS O antigen biosynthesis | Undecaprenyl-diphosphate-galactose-rhamnose-mannose + CDP-abequose -> CDP + H+ + Undecaprenyl diphosphate galactose-rhamnose-mannose-abequose | cytosol | - | - | -